bin_41 (hariszaf/microbetag): Nucleotides
Organism: an organism or community that the file does not name
4 reactions and 4 genes.
The model file names no subsystems; reactions are grouped by the subsystem or pathway that their identifiers have in BiGG, VMH, KEGG or MetaCyc, so a group may be only a fragment of its pathway.

- DAMP + DATP <=> 2 DADP in the cytosol. Adenylate kinase (d form), encoded by bin_41_peg_6729 or bin_41_peg_7889. MetaNetX MNXR95454.
- ADPglucose + H2O => AMP + D-Glucose 1-phosphate + 2 H+ in the cytosol. ADPglucose diphosphatase (EC 3.6.1.13, 3.6.1.21, 3.6.1.9), no gene assigned. KEGG R00951; MetaNetX MNXR95478.
- ATP + DIDP; 2'-deoxyinosine-5'-diphosphate(3-) <=> ADP + DITP(4-) in the cytosol. Nucleoside-diphosphate kinase (ATP dIDP) (EC 2.7.4.6), encoded by bin_41_peg_2275. Rhea 30939, 30940; KEGG R03530; MetaNetX MNXR101934.
- ATP + H+ + Sulfate => Adenosine 5'-phosphosulfate + Diphosphate in the cytosol. Sulfate adenylyltransferase (EC 2.7.7.4), encoded by bin_41_peg_7072. Rhea 18133, 18134; KEGG R00529; MetaNetX MNXR104240.